Metabolic pathways - Drosophila yakuba (part 2 of 10)
KEGG pathway dya01100
Organism: Drosophila yakuba (Eukaryotes > Animals > Insects > Diptera)
Genes are placed on KEGG's reference pathway by orthology. The organism may not use every step.

Citrate cycle (TCA cycle, Krebs cycle) (module M00009, complete in this genome):
Step 7: Succinyl-CoA <=> Succinate. GTP + Succinate + CoA <=> GDP + Orthophosphate + Succinyl-CoA (R00432, EC 6.2.1.4). Catalysed by succinyl-CoA synthetase alpha subunit: Dyak_Scsalpha (Dyak_GE21380), Dyak_GE25125; succinyl-CoA synthetase beta subunit: Dyak_GE20552, Dyak_GE25915. Alternatively: ITP + Succinate + CoA <=> IDP + Orthophosphate + Succinyl-CoA (R00727, EC 6.2.1.4). Catalysed by succinyl-CoA synthetase alpha subunit: Dyak_Scsalpha, Dyak_GE25125; succinyl-CoA synthetase beta subunit: Dyak_GE20552, Dyak_GE25915.
Step 8: Succinate <=> Fumarate. Quinone + Succinate <=> Hydroquinone + Fumarate (R02164, EC 1.3.5.1). Catalysed by succinate dehydrogenase (ubiquinone) flavoprotein subunit: Dyak_GE13850, Dyak_GE20163; succinate dehydrogenase (ubiquinone) iron-sulfur subunit: Dyak_GE17763, Dyak_GE19076; succinate dehydrogenase (ubiquinone) cytochrome b560 subunit: Dyak_GE24640, Dyak_GE24651; succinate dehydrogenase (ubiquinone) membrane anchor subunit: Dyak_GE23927.
Step 9: Fumarate <=> (S)-Malate. (S)-Malate <=> Fumarate + H2O (R01082, EC 4.2.1.2). Catalysed by fumarate hydratase, class II: Dyak_GE16764, Dyak_GE16765, Dyak_GE20216, Dyak_GE28284.
Step 10: (S)-Malate <=> Oxaloacetate. (S)-Malate + NAD+ <=> Oxaloacetate + NADH + H+ (R00342, EC 1.1.1.37). Catalysed by malate dehydrogenase: Dyak_GE25998; malate dehydrogenase: Dyak_GE20084, Dyak_GE21938, Dyak_GE25523.

Pentose phosphate pathway (Pentose phosphate cycle) (module M00004, complete in this genome):
Step 1: beta-D-Glucose 6-phosphate <=> D-Glucono-1,5-lactone 6-phosphate. beta-D-Glucose 6-phosphate + NADP+ <=> D-Glucono-1,5-lactone 6-phosphate + NADPH + H+ (R02736, EC 1.1.1.363, 1.1.1.49). Catalysed by glucose-6-phosphate 1-dehydrogenase: Dyak_Zw (Dyak_GE15864), Dyak_GE19513, Dyak_GE22705. Alternatively: beta-D-Glucose 6-phosphate + NAD+ <=> D-Glucono-1,5-lactone 6-phosphate + NADH + H+ (R10907, EC 1.1.1.363). Catalysed by glucose-6-phosphate 1-dehydrogenase: Dyak_Zw, Dyak_GE19513, Dyak_GE22705.
Step 2: D-Glucono-1,5-lactone 6-phosphate <=> 6-Phospho-D-gluconate. D-Glucono-1,5-lactone 6-phosphate + H2O <=> 6-Phospho-D-gluconate (R02035, EC 3.1.1.31). Catalysed by 6-phosphogluconolactonase: Dyak_GE17861.
Step 3: 6-Phospho-D-gluconate <=> D-Ribulose 5-phosphate. 6-Phospho-D-gluconate + NADP+ <=> D-Ribulose 5-phosphate + CO2 + NADPH + H+ (R01528, EC 1.1.1.44). Catalysed by 6-phosphogluconate dehydrogenase: Dyak_Pgd (Dyak_GE16239). Alternatively: 6-Phospho-D-gluconate + NAD+ <=> D-Ribulose 5-phosphate + CO2 + NADH + H+ (R10221, EC 1.1.1.343). Catalysed by 6-phosphogluconate dehydrogenase: Dyak_Pgd.
Step 4: D-Ribulose 5-phosphate <=> D-Xylulose 5-phosphate (R01529, EC 5.1.3.1). Catalysed by ribulose-phosphate 3-epimerase: Dyak_GE23827.
Step 5: From the product of step 3: D-Ribulose 5-phosphate <=> D-Ribose 5-phosphate. D-Ribose 5-phosphate <=> D-Ribulose 5-phosphate (R01056, EC 5.3.1.6). Catalysed by ribose 5-phosphate isomerase A: Dyak_GE14279.
Step 6: D-Ribose 5-phosphate + D-Xylulose 5-phosphate <=> Sedoheptulose 7-phosphate + D-Glyceraldehyde 3-phosphate. Sedoheptulose 7-phosphate + D-Glyceraldehyde 3-phosphate <=> D-Ribose 5-phosphate + D-Xylulose 5-phosphate (R01641, EC 2.2.1.1). Catalysed by transketolase: Dyak_GE22080, Dyak_GE25892.
Step 7: Sedoheptulose 7-phosphate + D-Glyceraldehyde 3-phosphate <=> D-Erythrose 4-phosphate + D-Fructose 6-phosphate (R08575, EC 2.2.1.2). Catalysed by transaldolase: Dyak_Tal (Dyak_GE14343).
Step 8: D-Erythrose 4-phosphate + D-Xylulose 5-phosphate <=> D-Fructose 6-phosphate + D-Glyceraldehyde 3-phosphate. D-Fructose 6-phosphate + D-Glyceraldehyde 3-phosphate <=> D-Erythrose 4-phosphate + D-Xylulose 5-phosphate (R01067, EC 2.2.1.1). Catalysed by transketolase: Dyak_GE22080, Dyak_GE25892.
Step 9: D-Fructose 6-phosphate <=> alpha-D-Glucose 6-phosphate. alpha-D-Glucose 6-phosphate <=> D-Fructose 6-phosphate (R13199, EC 5.3.1.9). Catalysed by glucose-6-phosphate isomerase: Dyak_Pgi (Dyak_GE22729).
Step 10: alpha-D-Glucose 6-phosphate <=> beta-D-Glucose 6-phosphate (R02739, EC 5.1.3.15, 5.3.1.9). Catalysed by glucose-6-phosphate 1-epimerase: Dyak_GE11470; glucose-6-phosphate isomerase: Dyak_Pgi.

Glycolysis (Embden-Meyerhof pathway), glucose => pyruvate (module M00001, complete in this genome):
Step 1: alpha-D-Glucose <=> alpha-D-Glucose 6-phosphate. ATP + alpha-D-Glucose <=> ADP + alpha-D-Glucose 6-phosphate (R01786, EC 2.7.1.1). Catalysed by hexokinase: Dyak_Hex-C (Dyak_GE12255), Dyak_Hex-A (Dyak_GE17799), Dyak_Hex-t1 (Dyak_GE23668), Dyak_Hex-t2 (Dyak_GE23669). Alternatively: alpha-D-Glucose + ADP <=> alpha-D-Glucose 6-phosphate + AMP (R09085, EC 2.7.1.147). Catalysed by ADP-dependent glucokinase: Dyak_GE21996.
Step 2: alpha-D-Glucose 6-phosphate <=> D-Fructose 6-phosphate. Reaction R13199 (Dyak_Pgi), as in step 9 of module M00004.
Step 3: D-Fructose 6-phosphate <=> D-Fructose 1,6-bisphosphate. ATP + D-Fructose 6-phosphate <=> ADP + D-Fructose 1,6-bisphosphate (R00756, EC 2.7.1.11). Catalysed by 6-phosphofructokinase 1: Dyak_Pfk (Dyak_GE19339).
Step 4: D-Fructose 1,6-bisphosphate <=> Glycerone phosphate + D-Glyceraldehyde 3-phosphate (R01068, EC 4.1.2.13). Catalysed by fructose-bisphosphate aldolase, class I: Dyak_GE10635, Dyak_GE23665.
Step 5: Glycerone phosphate <=> D-Glyceraldehyde 3-phosphate. D-Glyceraldehyde 3-phosphate <=> Glycerone phosphate (R01015, EC 5.3.1.1). Catalysed by triosephosphate isomerase (TIM): Dyak_Tpi (Dyak_GE23412).
Step 6: D-Glyceraldehyde 3-phosphate <=> 3-Phospho-D-glyceroyl phosphate. D-Glyceraldehyde 3-phosphate + Orthophosphate + NAD+ <=> 3-Phospho-D-glyceroyl phosphate + NADH + H+ (R01061, EC 1.2.1.12). Catalysed by glyceraldehyde 3-phosphate dehydrogenase (phosphorylating): Dyak_GE14229, Dyak_GE17231, Dyak_Gapdh1 (Dyak_GE23629).
Step 7: 3-Phospho-D-glyceroyl phosphate <=> 3-Phospho-D-glycerate. ATP + 3-Phospho-D-glycerate <=> ADP + 3-Phospho-D-glyceroyl phosphate (R01512, EC 2.7.2.3). Catalysed by phosphoglycerate kinase: Dyak_GE15048, Dyak_GE15053.
Step 8: 3-Phospho-D-glycerate <=> 2-Phospho-D-glycerate. 2-Phospho-D-glycerate <=> 3-Phospho-D-glycerate (R01518, EC 5.4.2.11). Catalysed by 2,3-bisphosphoglycerate-dependent phosphoglycerate mutase: Dyak_GE10295, Dyak_Pglym78 (Dyak_GE23839), Dyak_GE24538.
Step 9: 2-Phospho-D-glycerate <=> Phosphoenolpyruvate. 2-Phospho-D-glycerate <=> Phosphoenolpyruvate + H2O (R00658, EC 4.2.1.11). Catalysed by enolase 1/2/3: Dyak_GE15467.
Step 10: Phosphoenolpyruvate <=> Pyruvate. ATP + Pyruvate <=> ADP + Phosphoenolpyruvate (R00200, EC 2.7.1.40). Catalysed by pyruvate kinase: Dyak_PyK (Dyak_GE10289), Dyak_GE10290, Dyak_GE18182, Dyak_GE19784, Dyak_GE22147, Dyak_GE23029, Dyak_GE27722.

De novo purine biosynthesis, PRPP + glutamine => IMP (module M00048, complete in this genome):
Step 1: 5-Phospho-alpha-D-ribose 1-diphosphate + L-Glutamine <=> 5-Phosphoribosylamine. 5-Phosphoribosylamine + Diphosphate + L-Glutamate <=> L-Glutamine + 5-Phospho-alpha-D-ribose 1-diphosphate + H2O (R01072, EC 2.4.2.14). Catalysed by amidophosphoribosyltransferase: Dyak_GE20462, Dyak_GE25762.
Step 2: 5-Phosphoribosylamine <=> 5'-Phosphoribosylglycinamide. ATP + 5-Phosphoribosylamine + Glycine <=> ADP + Orthophosphate + 5'-Phosphoribosylglycinamide (R04144, EC 6.3.4.13). Catalysed by phosphoribosylamine--glycine ligase / phosphoribosylglycinamide formyltransferase / phosphoribosylformylglycinamidine cyclo-ligase: Dyak_GE18382.
Step 3: 5'-Phosphoribosylglycinamide <=> 5'-Phosphoribosyl-N-formylglycinamide. 10-Formyltetrahydrofolate + 5'-Phosphoribosylglycinamide <=> Tetrahydrofolate + 5'-Phosphoribosyl-N-formylglycinamide (R04325, EC 2.1.2.2). Catalysed by phosphoribosylamine--glycine ligase / phosphoribosylglycinamide formyltransferase / phosphoribosylformylglycinamidine cyclo-ligase: Dyak_GE18382.
Step 4: 5'-Phosphoribosyl-N-formylglycinamide <=> 2-(Formamido)-N1-(5'-phosphoribosyl)acetamidine. ATP + 5'-Phosphoribosyl-N-formylglycinamide + L-Glutamine + H2O <=> ADP + Orthophosphate + 2-(Formamido)-N1-(5'-phosphoribosyl)acetamidine + L-Glutamate (R04463, EC 6.3.5.3). Catalysed by phosphoribosylformylglycinamidine synthase: Dyak_GE18953.
Step 5: 2-(Formamido)-N1-(5'-phosphoribosyl)acetamidine <=> Aminoimidazole ribotide. ATP + 2-(Formamido)-N1-(5'-phosphoribosyl)acetamidine <=> ADP + Orthophosphate + Aminoimidazole ribotide (R04208, EC 6.3.3.1). Catalysed by phosphoribosylamine--glycine ligase / phosphoribosylglycinamide formyltransferase / phosphoribosylformylglycinamidine cyclo-ligase: Dyak_GE18382.
Step 6: Aminoimidazole ribotide <=> 5-Carboxyamino-1-(5-phospho-D-ribosyl)imidazole. Reaction R07404. No gene is listed for this step.
Step 7: 5-Carboxyamino-1-(5-phospho-D-ribosyl)imidazole <=> 1-(5-Phospho-D-ribosyl)-5-amino-4-imidazolecarboxylate. Reaction R07405. No gene is listed for this step.
- Alternative to steps 6-7: Aminoimidazole ribotide <=> 1-(5-Phospho-D-ribosyl)-5-amino-4-imidazolecarboxylate. 1-(5-Phospho-D-ribosyl)-5-amino-4-imidazolecarboxylate <=> Aminoimidazole ribotide + CO2 (R04209, EC 4.1.1.21). Catalysed by phosphoribosylaminoimidazole carboxylase / phosphoribosylaminoimidazole-succinocarboxamide synthase: Dyak_ade5 (Dyak_GE16201).
Step 8: 1-(5-Phospho-D-ribosyl)-5-amino-4-imidazolecarboxylate <=> 1-(5'-Phosphoribosyl)-5-amino-4-(N-succinocarboxamide)-imidazole. ATP + 1-(5-Phospho-D-ribosyl)-5-amino-4-imidazolecarboxylate + L-Aspartate <=> ADP + Orthophosphate + 1-(5'-Phosphoribosyl)-5-amino-4-(N-succinocarboxamide)-imidazole (R04591, EC 6.3.2.6). Catalysed by phosphoribosylaminoimidazole carboxylase / phosphoribosylaminoimidazole-succinocarboxamide synthase: Dyak_ade5.
Step 9: 1-(5'-Phosphoribosyl)-5-amino-4-(N-succinocarboxamide)-imidazole <=> 1-(5'-Phosphoribosyl)-5-amino-4-imidazolecarboxamide. 1-(5'-Phosphoribosyl)-5-amino-4-(N-succinocarboxamide)-imidazole <=> Fumarate + 1-(5'-Phosphoribosyl)-5-amino-4-imidazolecarboxamide (R04559, EC 4.3.2.2). Catalysed by adenylosuccinate lyase: Dyak_GE26115.
Step 10: 1-(5'-Phosphoribosyl)-5-amino-4-imidazolecarboxamide <=> 1-(5'-Phosphoribosyl)-5-formamido-4-imidazolecarboxamide. 10-Formyltetrahydrofolate + 1-(5'-Phosphoribosyl)-5-amino-4-imidazolecarboxamide <=> Tetrahydrofolate + 1-(5'-Phosphoribosyl)-5-formamido-4-imidazolecarboxamide (R04560, EC 2.1.2.3). Catalysed by phosphoribosylaminoimidazolecarboxamide formyltransferase / IMP cyclohydrolase: Dyak_GE23527.
Step 11: 1-(5'-Phosphoribosyl)-5-formamido-4-imidazolecarboxamide <=> IMP. IMP + H2O <=> 1-(5'-Phosphoribosyl)-5-formamido-4-imidazolecarboxamide (R01127, EC 3.5.4.10). Catalysed by phosphoribosylaminoimidazolecarboxamide formyltransferase / IMP cyclohydrolase: Dyak_GE23527.

Methionine salvage pathway (module M00034, complete in this genome):
Step 1: L-Methionine <=> S-Adenosyl-L-methionine. Orthophosphate + Diphosphate + S-Adenosyl-L-methionine <=> ATP + L-Methionine + H2O (R00177, EC 2.5.1.6). Catalysed by S-adenosylmethionine synthetase: Dyak_GE16582.
Step 2: S-Adenosyl-L-methionine <=> S-Adenosylmethioninamine. S-Adenosyl-L-methionine + H+ <=> S-Adenosylmethioninamine + CO2 (R00178, EC 4.1.1.50). Catalysed by S-adenosylmethionine decarboxylase: Dyak_SamDC (Dyak_GE18924).
Step 3: S-Adenosylmethioninamine <=> 5'-Methylthioadenosine. S-Adenosylmethioninamine + Putrescine <=> 5'-Methylthioadenosine + Spermidine (R01920, EC 2.5.1.16). Catalysed by spermidine synthase: Dyak_GE25970.
Step 4: 5'-Methylthioadenosine <=> 5-Methylthio-D-ribose. Reaction R01401. No gene is listed for this step.
Step 5: 5-Methylthio-D-ribose <=> S-Methyl-5-thio-D-ribose 1-phosphate. Reaction R04143. No gene is listed for this step.
- Alternative to steps 4-5: 5'-Methylthioadenosine <=> S-Methyl-5-thio-D-ribose 1-phosphate. 5'-Methylthioadenosine + Orthophosphate <=> Adenine + S-Methyl-5-thio-D-ribose 1-phosphate (R01402, EC 2.4.2.28). Catalysed by 5'-methylthioadenosine phosphorylase: Dyak_GE11660, Dyak_GE23544.
Step 6: S-Methyl-5-thio-D-ribose 1-phosphate <=> S-Methyl-5-thio-D-ribulose 1-phosphate (R04420, EC 5.3.1.23). Catalysed by methylthioribose-1-phosphate isomerase: Dyak_GE23315.
Step 7: S-Methyl-5-thio-D-ribulose 1-phosphate <=> 2,3-Diketo-5-methylthiopentyl-1-phosphate. S-Methyl-5-thio-D-ribulose 1-phosphate <=> 2,3-Diketo-5-methylthiopentyl-1-phosphate + H2O (R07392, EC 4.2.1.109). Catalysed by methylthioribulose-1-phosphate dehydratase: Dyak_GE17104.
Step 8: 2,3-Diketo-5-methylthiopentyl-1-phosphate <=> 2-Hydroxy-3-keto-5-methylthiopentenyl-1-phosphate. Reaction R07393. No gene is listed for this step.
Step 9: 2-Hydroxy-3-keto-5-methylthiopentenyl-1-phosphate <=> 1,2-Dihydroxy-5-(methylthio)pent-1-en-3-one. Reaction R07394. No gene is listed for this step.
- Alternative to steps 8-9: 2,3-Diketo-5-methylthiopentyl-1-phosphate <=> 1,2-Dihydroxy-5-(methylthio)pent-1-en-3-one. 2,3-Diketo-5-methylthiopentyl-1-phosphate + H2O <=> 1,2-Dihydroxy-5-(methylthio)pent-1-en-3-one + Orthophosphate (R07395, EC 3.1.3.77). Catalysed by enolase-phosphatase E1: Dyak_GE25301.
Step 10: 1,2-Dihydroxy-5-(methylthio)pent-1-en-3-one <=> 4-Methylthio-2-oxobutanoic acid. 1,2-Dihydroxy-5-(methylthio)pent-1-en-3-one + Oxygen <=> 4-Methylthio-2-oxobutanoic acid + Formate (R07364, EC 1.13.11.54). Catalysed by 1,2-dihydroxy-3-keto-5-methylthiopentene dioxygenase: Dyak_GE21758.
Step 11: 4-Methylthio-2-oxobutanoic acid <=> L-Methionine. 4-Methylthio-2-oxobutanoic acid + L-Glutamate <=> L-Methionine + 2-Oxoglutarate (R07396, EC 2.6.1.5). Catalysed by tyrosine aminotransferase: Dyak_GE17134.

Leucine degradation, leucine => acetoacetate + acetyl-CoA (module M00036, complete in this genome):
Step 1: L-Leucine <=> 4-Methyl-2-oxopentanoate. L-Leucine + 2-Oxoglutarate <=> 4-Methyl-2-oxopentanoate + L-Glutamate (R01090, EC 2.6.1.42). Catalysed by branched-chain amino acid aminotransferase: Dyak_GE17074.
Step 2: 4-Methyl-2-oxopentanoate + Enzyme N6-(lipoyl)lysine => [Dihydrolipoyllysine-residue (2-methylpropanoyl)transferase] S-(3-methylbutanoyl)dihydrolipoyllysine. 4-Methyl-2-oxopentanoate + Thiamin diphosphate <=> 3-Methyl-1-hydroxybutyl-ThPP + CO2 (R07601, EC 1.2.4.4). Catalysed by 2-oxoisovalerate dehydrogenase E1 component subunit alpha: Dyak_GE25960; 2-oxoisovalerate dehydrogenase E1 component subunit beta: Dyak_GE15211. Then: 3-Methyl-1-hydroxybutyl-ThPP + Enzyme N6-(lipoyl)lysine <=> [Dihydrolipoyllysine-residue (2-methylpropanoyl)transferase] S-(3-methylbutanoyl)dihydrolipoyllysine + Thiamin diphosphate (R07602, EC 1.2.4.4). Catalysed by 2-oxoisovalerate dehydrogenase E1 component subunit alpha: Dyak_GE25960; 2-oxoisovalerate dehydrogenase E1 component subunit beta: Dyak_GE15211.
Step 3: [Dihydrolipoyllysine-residue (2-methylpropanoyl)transferase] S-(3-methylbutanoyl)dihydrolipoyllysine <=> 3-Methylbutanoyl-CoA + Enzyme N6-(dihydrolipoyl)lysine. 3-Methylbutanoyl-CoA + Enzyme N6-(dihydrolipoyl)lysine <=> CoA + [Dihydrolipoyllysine-residue (2-methylpropanoyl)transferase] S-(3-methylbutanoyl)dihydrolipoyllysine (R04097, EC 2.3.1.168). Catalysed by 2-oxoisovalerate dehydrogenase E2 component (dihydrolipoyl transacylase): Dyak_GE17165.
Step 4: Enzyme N6-(dihydrolipoyl)lysine <=> Enzyme N6-(lipoyl)lysine. Reaction R07618 (Dyak_GE19931), as in step 6 of module M00009.
Step 5: From the product of step 3: 3-Methylbutanoyl-CoA <=> 3-Methylcrotonyl-CoA. 3-Methylbutanoyl-CoA + FAD <=> 3-Methylcrotonyl-CoA + FADH2 (R04095, EC 1.3.8.4, 1.3.8.7). Catalysed by acyl-CoA dehydrogenase: Dyak_GE21636; isovaleryl-CoA dehydrogenase: Dyak_GE21295.
Step 6: 3-Methylcrotonyl-CoA <=> 3-Methylglutaconyl-CoA. ATP + 3-Methylcrotonyl-CoA + HCO3- <=> ADP + Orthophosphate + 3-Methylglutaconyl-CoA (R04138, EC 6.4.1.4). Catalysed by 3-methylcrotonyl-CoA carboxylase alpha subunit: Dyak_GE23296; 3-methylcrotonyl-CoA carboxylase beta subunit: Dyak_GE19074.
Step 7: 3-Methylglutaconyl-CoA <=> (S)-3-Hydroxy-3-methylglutaryl-CoA. (S)-3-Hydroxy-3-methylglutaryl-CoA <=> 3-Methylglutaconyl-CoA + H2O (R02085, EC 4.2.1.18). Catalysed by methylglutaconyl-CoA hydratase: Dyak_GE13432.
Step 8: (S)-3-Hydroxy-3-methylglutaryl-CoA <=> Acetoacetate. (S)-3-Hydroxy-3-methylglutaryl-CoA <=> Acetyl-CoA + Acetoacetate (R01360, EC 4.1.3.4). Catalysed by hydroxymethylglutaryl-CoA lyase: Dyak_GE14242.

Gluconeogenesis, oxaloacetate => fructose-6P (module M00003, complete in this genome):
Step 1: Oxaloacetate <=> Phosphoenolpyruvate. GTP + Oxaloacetate <=> GDP + Phosphoenolpyruvate + CO2 (R00431, EC 4.1.1.32). Catalysed by phosphoenolpyruvate carboxykinase (GTP): Dyak_GE11979, Dyak_GE11980. Alternatively: ITP + Oxaloacetate <=> IDP + Phosphoenolpyruvate + CO2 (R00726, EC 4.1.1.32). Catalysed by phosphoenolpyruvate carboxykinase (GTP): Dyak_GE11979, Dyak_GE11980.
Step 2: Phosphoenolpyruvate <=> 2-Phospho-D-glycerate. Reaction R00658 (Dyak_GE15467), as in step 9 of module M00001.
Step 3: 2-Phospho-D-glycerate <=> 3-Phospho-D-glycerate. Reaction R01518 (Dyak_GE10295, Dyak_Pglym78, Dyak_GE24538), as in step 8 of module M00001.
Step 4: 3-Phospho-D-glycerate <=> 3-Phospho-D-glyceroyl phosphate. Reaction R01512 (Dyak_GE15048, Dyak_GE15053), as in step 7 of module M00001.
Step 5: 3-Phospho-D-glyceroyl phosphate <=> D-Glyceraldehyde 3-phosphate. Reaction R01061 (Dyak_GE14229, Dyak_GE17231, Dyak_Gapdh1), as in step 6 of module M00001.
Step 6: D-Glyceraldehyde 3-phosphate <=> Glycerone phosphate. Reaction R01015 (Dyak_Tpi), as in step 5 of module M00001.
Step 7: Glycerone phosphate + D-Glyceraldehyde 3-phosphate <=> D-Fructose 1,6-bisphosphate. Reaction R01068 (Dyak_GE10635, Dyak_GE23665), as in step 4 of module M00001.
Step 8: D-Fructose 1,6-bisphosphate <=> D-Fructose 6-phosphate. D-Fructose 1,6-bisphosphate + H2O <=> D-Fructose 6-phosphate + Orthophosphate (R00762, EC 3.1.3.11). Catalysed by fructose-1,6-bisphosphatase I: Dyak_GE12630.

Glucuronate pathway (uronate pathway) (module M00014, complete in this genome):
Step 1: UDP-glucose <=> UDP-glucuronate. UDP-glucose + H2O + 2 NAD+ <=> UDP-glucuronate + 2 NADH + 2 H+ (R00286, EC 1.1.1.22). Catalysed by UDPglucose 6-dehydrogenase: Dyak_GE20458.
Step 2: UDP-glucuronate <=> beta-D-Glucuronoside. UDP-glucuronate + ROH <=> UDP + beta-D-Glucuronoside (R01383, EC 2.4.1.17). Catalysed by glucuronosyltransferase: Dyak_GE11852, Dyak_GE12597, Dyak_GE12767, Dyak_GE12768, Dyak_GE12769, Dyak_GE13191, Dyak_GE13207, Dyak_GE13209, Dyak_GE13210, Dyak_GE13731, Dyak_GE13732, Dyak_GE13733, Dyak_GE13734, Dyak_GE13736, Dyak_GE14033, Dyak_GE14406, Dyak_GE18247, Dyak_GE22527, Dyak_GE22787, Dyak_GE23318, Dyak_GE24489, Dyak_GE24642, Dyak_GE24644, Dyak_GE24646, Dyak_GE24647, Dyak_GE24648, Dyak_GE24650, Dyak_GE24978, Dyak_GE26074, Dyak_GE26220, Dyak_GE26221.
Step 3: beta-D-Glucuronoside <=> D-Glucuronate. H2O + beta-D-Glucuronoside <=> D-Glucuronate + Alcohol (R01478, EC 3.2.1.31). Catalysed by beta-glucuronidase: Dyak_GE13860, Dyak_GE23298.
Step 4: D-Glucuronate <=> L-Gulonate. L-Gulonate + NADP+ <=> D-Glucuronate + NADPH + H+ (R01481, EC 1.1.1.2). Catalysed by alcohol dehydrogenase (NADP+): Dyak_GE25752.
Step 5: L-Gulonate <=> 3-Dehydro-L-gulonate. L-Gulonate + NAD+ <=> 3-Dehydro-L-gulonate + NADH + H+ (R02640, EC 1.1.1.45). Catalysed by L-gulonate 3-dehydrogenase: Dyak_GE11007, Dyak_GE13601.
Step 6: 3-Dehydro-L-gulonate <=> L-Xylulose. 3-Dehydro-L-gulonate <=> L-Xylulose + CO2 (R01905, EC 4.1.1.34). Catalysed by dehydro-L-gulonate decarboxylase: Dyak_GE20978.
Step 7: L-Xylulose <=> Xylitol. Xylitol + NADP+ <=> L-Xylulose + NADPH + H+ (R01904, EC 1.1.1.10). Catalysed by L-xylulose reductase: Dyak_GE15485.
Step 8: Xylitol <=> D-Xylulose. Xylitol + NAD+ <=> D-Xylulose + NADH + H+ (R01896, EC 1.1.1.14). Catalysed by L-iditol 2-dehydrogenase: Dyak_GE14970, Dyak_GE24888, Dyak_GE26061.
Step 9: D-Xylulose <=> D-Xylulose 5-phosphate. ATP + D-Xylulose <=> ADP + D-Xylulose 5-phosphate (R01639, EC 2.7.1.17). Catalysed by xylulokinase: Dyak_GE24596.

Adenine ribonucleotide degradation, AMP => Urate (module M00958, complete in this genome):
Step 1: AMP <=> IMP. AMP + H2O <=> IMP + Ammonia (R00181, EC 3.5.4.6). Catalysed by AMP deaminase: Dyak_GE16134.
Step 2: IMP <=> Inosine. IMP + H2O <=> Inosine + Orthophosphate (R01126, EC 3.1.3.5). Catalysed by 5'-nucleotidase: Dyak_GE12827, Dyak_GE15532; 5'-nucleotidase: Dyak_GE11669, Dyak_GE11670.
Step 3: From the substrate of step 1: AMP <=> Adenosine. AMP + H2O <=> Adenosine + Orthophosphate (R00183, EC 3.1.3.5). Catalysed by 5'-nucleotidase: Dyak_GE12827, Dyak_GE15532; 5'-nucleotidase: Dyak_GE11669, Dyak_GE11670.
Step 4: Adenosine <=> Inosine. Adenosine + H2O <=> Inosine + Ammonia (R01560, EC 3.5.4.4). Catalysed by adenosine deaminase CECR1: Dyak_GE12299, Dyak_GE22123, Dyak_GE22124, Dyak_GE22125, Dyak_GE24420, Dyak_GE26291.
Step 5: Inosine <=> Hypoxanthine. Inosine + Orthophosphate <=> Hypoxanthine + alpha-D-Ribose 1-phosphate (R01863, EC 2.4.2.1). Catalysed by purine-nucleoside phosphorylase: Dyak_GE11540, Dyak_GE21703.
Step 6: Hypoxanthine <=> Xanthine. Hypoxanthine + NAD+ + H2O <=> Xanthine + NADH + H+ (R01768, EC 1.17.1.4). Catalysed by xanthine dehydrogenase/oxidase: Dyak_ry (Dyak_GE26236), Dyak_GE26365, Dyak_GE26366, Dyak_GE26367, Dyak_GE26368. Alternatively: Hypoxanthine + Oxygen + H2O <=> Xanthine + Hydrogen peroxide (R01769, EC 1.17.3.2). Catalysed by xanthine dehydrogenase/oxidase: Dyak_ry, Dyak_GE26365, Dyak_GE26366, Dyak_GE26367, Dyak_GE26368.
Step 7: Xanthine <=> Urate. Xanthine + NAD+ + H2O <=> Urate + NADH + H+ (R02103, EC 1.17.1.4). Catalysed by xanthine dehydrogenase/oxidase: Dyak_ry, Dyak_GE26365, Dyak_GE26366, Dyak_GE26367, Dyak_GE26368. Alternatively: Xanthine + H2O + Oxygen <=> Urate + Hydrogen peroxide (R02107, EC 1.17.3.2). Catalysed by xanthine dehydrogenase/oxidase: Dyak_ry, Dyak_GE26365, Dyak_GE26366, Dyak_GE26367, Dyak_GE26368.

Deoxyribonucleotide biosynthesis, ADP/GDP/CDP/UDP => dATP/dGTP/dCTP/dUTP (module M00053, complete in this genome):
Step 1: ADP <=> dADP. dADP + Thioredoxin disulfide + H2O <=> Thioredoxin + ADP (R02017, EC 1.17.4.1). Catalysed by ribonucleoside-diphosphate reductase subunit M1: Dyak_GE26085; ribonucleoside-diphosphate reductase subunit M2: Dyak_GE13485.
Step 2: dADP <=> dATP. ATP + dADP <=> ADP + dATP (R01137, EC 2.7.4.6). Catalysed by nucleoside-diphosphate kinase: Dyak_GE17148, Dyak_awd (Dyak_GE23305), Dyak_GE23353, Dyak_GE25974.
Step 3: New starting compound: GDP <=> dGDP. dGDP + Thioredoxin disulfide + H2O <=> GDP + Thioredoxin (R02019, EC 1.17.4.1). Catalysed by ribonucleoside-diphosphate reductase subunit M1: Dyak_GE26085; ribonucleoside-diphosphate reductase subunit M2: Dyak_GE13485.
Step 4: dGDP <=> dGTP. ATP + dGDP <=> ADP + dGTP (R01857, EC 2.7.4.6). Catalysed by nucleoside-diphosphate kinase: Dyak_GE17148, Dyak_awd, Dyak_GE23353, Dyak_GE25974.
Step 5: New starting compound: CDP <=> dCDP. dCDP + Thioredoxin disulfide + H2O <=> Thioredoxin + CDP (R02024, EC 1.17.4.1). Catalysed by ribonucleoside-diphosphate reductase subunit M1: Dyak_GE26085; ribonucleoside-diphosphate reductase subunit M2: Dyak_GE13485.
Step 6: dCDP <=> dCTP. ATP + dCDP <=> ADP + dCTP (R02326, EC 2.7.4.6). Catalysed by nucleoside-diphosphate kinase: Dyak_GE17148, Dyak_awd, Dyak_GE23353, Dyak_GE25974.
Step 7: New starting compound: UDP <=> dUDP. dUDP + Thioredoxin disulfide + H2O <=> Thioredoxin + UDP (R02018, EC 1.17.4.1). Catalysed by ribonucleoside-diphosphate reductase subunit M1: Dyak_GE26085; ribonucleoside-diphosphate reductase subunit M2: Dyak_GE13485.
Step 8: dUDP <=> dUTP. ATP + dUDP <=> ADP + dUTP (R02331, EC 2.7.4.6). Catalysed by nucleoside-diphosphate kinase: Dyak_GE17148, Dyak_awd, Dyak_GE23353, Dyak_GE25974.

beta-Oxidation, peroxisome, VLCFA (module M00861, complete in this genome):
Step 1: (6Z,9Z,12Z,15Z,18Z,21Z)-Tetracosahexaenoyl-CoA => (2E,6Z,9Z,12Z,15Z,18Z,21Z)-Tetracosaheptaenoyl-CoA. (6Z,9Z,12Z,15Z,18Z,21Z)-Tetracosahexaenoyl-CoA + Oxygen <=> (2E,6Z,9Z,12Z,15Z,18Z,21Z)-Tetracosaheptaenoyl-CoA + Hydrogen peroxide (R07934, EC 1.3.3.6). Catalysed by acyl-CoA oxidase: Dyak_GE11899, Dyak_GE12194, Dyak_GE12195, Dyak_GE12655, Dyak_GE15692, Dyak_GE18444.
Step 2: (2E,6Z,9Z,12Z,15Z,18Z,21Z)-Tetracosaheptaenoyl-CoA => (3R,6Z,9Z,12Z,15Z,18Z,21Z)-3-Hydroxytetracosahexaenoyl-CoA. (3R,6Z,9Z,12Z,15Z,18Z,21Z)-3-Hydroxytetracosahexaenoyl-CoA <=> (2E,6Z,9Z,12Z,15Z,18Z,21Z)-Tetracosaheptaenoyl-CoA + H2O (R07935, EC 4.2.1.119). Catalysed by (3R)-3-hydroxyacyl-CoA dehydrogenase / 3a,7a,12a-trihydroxy-5b-cholest-24-enoyl-CoA hydratase / enoyl-CoA hydratase 2: Dyak_GE17252.
Step 3: (3R,6Z,9Z,12Z,15Z,18Z,21Z)-3-Hydroxytetracosahexaenoyl-CoA => (6Z,9Z,12Z,15Z,18Z,21Z)-3-Oxotetracosahexaenoyl-CoA. (3R,6Z,9Z,12Z,15Z,18Z,21Z)-3-Hydroxytetracosahexaenoyl-CoA + NAD+ <=> (6Z,9Z,12Z,15Z,18Z,21Z)-3-Oxotetracosahexaenoyl-CoA + NADH + H+ (R07936, EC 1.1.1.-). Catalysed by (3R)-3-hydroxyacyl-CoA dehydrogenase / 3a,7a,12a-trihydroxy-5b-cholest-24-enoyl-CoA hydratase / enoyl-CoA hydratase 2: Dyak_GE17252.
Step 4: (6Z,9Z,12Z,15Z,18Z,21Z)-3-Oxotetracosahexaenoyl-CoA => (4Z,7Z,10Z,13Z,16Z,19Z)-Docosahexaenoyl-CoA. (4Z,7Z,10Z,13Z,16Z,19Z)-Docosahexaenoyl-CoA + Acetyl-CoA <=> CoA + (6Z,9Z,12Z,15Z,18Z,21Z)-3-Oxotetracosahexaenoyl-CoA (R07937, EC 2.3.1.176). Catalysed by sterol carrier protein 2: Dyak_GE12703, Dyak_GE13211.
Step 5: New starting compound: (6Z,9Z,12Z,15Z,18Z)-Tetracosapentaenoyl-CoA => (2E,6Z,9Z,12Z,15Z,18Z)-Tetracosahexaenoyl-CoA. (6Z,9Z,12Z,15Z,18Z)-Tetracosapentaenoyl-CoA + Oxygen <=> (2E,6Z,9Z,12Z,15Z,18Z)-Tetracosahexaenoyl-CoA + Hydrogen peroxide (R07950, EC 1.3.3.6). Catalysed by acyl-CoA oxidase: Dyak_GE11899, Dyak_GE12194, Dyak_GE12195, Dyak_GE12655, Dyak_GE15692, Dyak_GE18444.
Step 6: (2E,6Z,9Z,12Z,15Z,18Z)-Tetracosahexaenoyl-CoA => (3R,6Z,9Z,12Z,15Z,18Z)-3-Hydroxytetracosapentaenoyl-CoA. (3R,6Z,9Z,12Z,15Z,18Z)-3-Hydroxytetracosapentaenoyl-CoA <=> (2E,6Z,9Z,12Z,15Z,18Z)-Tetracosahexaenoyl-CoA + H2O (R07951, EC 4.2.1.119). Catalysed by (3R)-3-hydroxyacyl-CoA dehydrogenase / 3a,7a,12a-trihydroxy-5b-cholest-24-enoyl-CoA hydratase / enoyl-CoA hydratase 2: Dyak_GE17252.
Step 7: (3R,6Z,9Z,12Z,15Z,18Z)-3-Hydroxytetracosapentaenoyl-CoA => (6Z,9Z,12Z,15Z,18Z)-3-Oxotetracosapentaenoyl-CoA. (3R,6Z,9Z,12Z,15Z,18Z)-3-Hydroxytetracosapentaenoyl-CoA + NAD+ <=> (6Z,9Z,12Z,15Z,18Z)-3-Oxotetracosapentaenoyl-CoA + NADH + H+ (R07952, EC 1.1.1.-). Catalysed by (3R)-3-hydroxyacyl-CoA dehydrogenase / 3a,7a,12a-trihydroxy-5b-cholest-24-enoyl-CoA hydratase / enoyl-CoA hydratase 2: Dyak_GE17252.
Step 8: (6Z,9Z,12Z,15Z,18Z)-3-Oxotetracosapentaenoyl-CoA => (4Z,7Z,10Z,13Z,16Z)-Docosapentaenoyl-CoA. (4Z,7Z,10Z,13Z,16Z)-Docosapentaenoyl-CoA + Acetyl-CoA <=> CoA + (6Z,9Z,12Z,15Z,18Z)-3-Oxotetracosapentaenoyl-CoA (R07953, EC 2.3.1.176). Catalysed by sterol carrier protein 2: Dyak_GE12703, Dyak_GE13211.

Heme biosynthesis, animals and fungi, glycine => heme (module M00868, complete in this genome):
Step 1: Glycine <=> 5-Aminolevulinate. Succinyl-CoA + Glycine <=> 5-Aminolevulinate + CoA + CO2 (R00830, EC 2.3.1.37). Catalysed by 5-aminolevulinate synthase: Dyak_Alas (Dyak_GE14349).
Step 2: 5-Aminolevulinate <=> Porphobilinogen. 2 5-Aminolevulinate <=> Porphobilinogen + 2 H2O (R00036, EC 4.2.1.24). Catalysed by porphobilinogen synthase: Dyak_GE20132.
Step 3: Porphobilinogen <=> Hydroxymethylbilane. 4 Porphobilinogen + H2O <=> Hydroxymethylbilane + 4 Ammonia (R00084, EC 2.5.1.61). Catalysed by hydroxymethylbilane synthase: Dyak_GE21148.
Step 4: Hydroxymethylbilane <=> Uroporphyrinogen III. Hydroxymethylbilane <=> Uroporphyrinogen III + H2O (R03165, EC 4.2.1.75). Catalysed by uroporphyrinogen-III synthase: Dyak_GE17428, Dyak_GE24337.
Step 5: Uroporphyrinogen III <=> Coproporphyrinogen III. Uroporphyrinogen III <=> Coproporphyrinogen III + 4 CO2 (R03197, EC 4.1.1.37). Catalysed by uroporphyrinogen decarboxylase: Dyak_Updo (Dyak_GE19288).
Step 6: Coproporphyrinogen III <=> Protoporphyrinogen IX. Coproporphyrinogen III + Oxygen <=> Protoporphyrinogen IX + 2 CO2 + 2 H2O (R03220, EC 1.3.3.3). Catalysed by coproporphyrinogen III oxidase: Dyak_GE14253.
Step 7: Protoporphyrinogen IX <=> Protoporphyrin. Protoporphyrinogen IX + 3 Oxygen <=> Protoporphyrin + 3 Hydrogen peroxide (R03222, EC 1.3.3.4). Catalysed by protoporphyrinogen/coproporphyrinogen III oxidase: Dyak_GE10782.
Step 8: Protoporphyrin <=> Heme. Protoporphyrin + Fe2+ <=> Heme + 2 H+ (R00310, EC 4.98.1.1). Catalysed by protoporphyrin/coproporphyrin ferrochelatase: Dyak_GE23292.

Ubiquinone biosynthesis, eukaryotes, 4-hydroxybenzoate + polyprenyl-PP => ubiquinone (module M00128, complete in this genome):
Step 1: 4-Hydroxybenzoate + all-trans-Polyprenyl diphosphate <=> 4-Hydroxy-3-polyprenylbenzoate. all-trans-Polyprenyl diphosphate + 4-Hydroxybenzoate <=> 4-Hydroxy-3-polyprenylbenzoate + Diphosphate (R05000, EC 2.5.1.39). Catalysed by 4-hydroxybenzoate polyprenyltransferase: Dyak_GE24856.
Step 2: 4-Hydroxy-3-polyprenylbenzoate <=> 3,4-Dihydroxy-5-polyprenylbenzoate. 4-Hydroxy-3-polyprenylbenzoate + 2 Reduced [2Fe-2S] ferredoxin + Oxygen + 2 H+ <=> 3,4-Dihydroxy-5-polyprenylbenzoate + 2 Oxidized [2Fe-2S] ferredoxin + H2O (R08770, EC 1.14.15.45). Catalysed by 4-hydroxy-3-polyprenylbenzoate 5-hydroxylase / 2-methoxy-6-polyprenylphenol 4-hydroxylase: Dyak_GE18996.
Step 3: 3,4-Dihydroxy-5-polyprenylbenzoate <=> 3-Methoxy-4-hydroxy-5-polyprenylbenzoate. 3,4-Dihydroxy-5-polyprenylbenzoate + S-Adenosyl-L-methionine <=> 3-Methoxy-4-hydroxy-5-polyprenylbenzoate + S-Adenosyl-L-homocysteine (R08771, EC 2.1.1.114). Catalysed by polyprenyldihydroxybenzoate methyltransferase / 3-demethylubiquinol 3-O-methyltransferase: Dyak_GE13000.
